Shen2019 (dwgoblue/SCOOTI): Pentose Phosphate Pathway
Organism: Homo sapiens
18 reactions and 15 genes.

reaction | equation | compartment | EC | gene rule | PMID
Deoxyribokinase | ATP + Deoxyribose -> 2-Deoxy-D-ribose 5-phosphate + ADP + H+ | cytosol | 2.7.1.15 | RBKS | -
deoxyribose-phosphate aldolase | 2-Deoxy-D-ribose 5-phosphate -> Acetaldehyde + Glyceraldehyde 3-phosphate | cytosol | 4.1.2.4 | - | -
transaldolase | Glyceraldehyde 3-phosphate + Sedoheptulose 7-phosphate <-> D-Erythrose 4-phosphate + D-Fructose 6-phosphate | cytosol | 2.2.1.2 | TALDO1 | -
transketolase | D-Erythrose 4-phosphate + D-Xylulose 5-phosphate <-> D-Fructose 6-phosphate + Glyceraldehyde 3-phosphate | cytosol | 2.2.1.1 | TKT or TKTL2 or TKTL1 | -
transketolase | alpha-D-Ribose 5-phosphate + D-Xylulose 5-phosphate <-> Glyceraldehyde 3-phosphate + Sedoheptulose 7-phosphate | cytosol | 2.2.1.1 | TKT or TKTL2 or TKTL1 | -
glucose-6-phosphate dehydrogenase, endoplasmic reticulum | D-Glucose 6-phosphate + Nicotinamide adenine dinucleotide -> 6-phospho-D-glucono-1,5-lactone + H+ + Nicotinamide adenine dinucleotide - reduced | endoplasmic reticulum | 1.1.1.363, 1.1.1.388 | H6PD | -
glucose-6-phosphate dehydrogenase, endoplasmic reticulum | D-Glucose 6-phosphate + Nicotinamide adenine dinucleotide <-> 6-phospho-D-glucono-1,5-lactone + H+ + Nicotinamide adenine dinucleotide - reduced | endoplasmic reticulum | - | H6PD | -
glucose 6-phosphate dehydrogenase, endoplasmic reticulum | D-Glucose 6-phosphate + Nicotinamide adenine dinucleotide phosphate <-> 6-phospho-D-glucono-1,5-lactone + H+ + Nicotinamide adenine dinucleotide phosphate - reduced | endoplasmic reticulum | - | H6PD | -
6-phosphogluconolactonase, endoplasmic reticulum | 6-phospho-D-glucono-1,5-lactone + H2O -> 6-Phospho-D-gluconate + H+ | endoplasmic reticulum | 3.1.1.31 | H6PD | -
phosphogluconate dehydrogenase, endoplasmic reticulum | 6-Phospho-D-gluconate + Nicotinamide adenine dinucleotide phosphate -> CO2 + Nicotinamide adenine dinucleotide phosphate - reduced + D-Ribulose 5-phosphate | endoplasmic reticulum | 1.1.1.351, 1.1.1.44 | - | -
glucose 6-phosphate dehydrogenase | D-Glucose 6-phosphate + Nicotinamide adenine dinucleotide phosphate <-> 6-phospho-D-glucono-1,5-lactone + H+ + Nicotinamide adenine dinucleotide phosphate - reduced | cytosol | 1.1.1.363, 1.1.1.49 | G6PD | -
6-phosphogluconolactonase | 6-phospho-D-glucono-1,5-lactone + H2O -> 6-Phospho-D-gluconate + H+ | cytosol | 3.1.1.31 | PGLS | -
phosphogluconate dehydrogenase | 6-Phospho-D-gluconate + Nicotinamide adenine dinucleotide phosphate -> CO2 + Nicotinamide adenine dinucleotide phosphate - reduced + D-Ribulose 5-phosphate | cytosol | 1.1.1.351, 1.1.1.44 | PGD | -
ribulose 5-phosphate 3-epimerase | D-Ribulose 5-phosphate <-> D-Xylulose 5-phosphate | cytosol | 5.1.3.1 | RPE or RPE | -
ribose-5-phosphate isomerase | alpha-D-Ribose 5-phosphate <-> D-Ribulose 5-phosphate | cytosol | 5.3.1.6 | RPIA | -
phosphopentomutase | alpha-D-Ribose 1-phosphate <-> alpha-D-Ribose 5-phosphate | cytosol | 5.4.2, 5.4.2.2, 5.4.2.7 | PGM1 | -
phosphoribosylpyrophosphate synthetase | ATP + alpha-D-Ribose 5-phosphate <-> AMP + H+ + 5-Phospho-alpha-D-ribose 1-diphosphate | cytosol | 2.7.6.1 | PRPS1L1 or PRPS1 or PRPS1L1 or PRPS2 | -
ribokinase | ATP + D-Ribose -> ADP + H+ + alpha-D-Ribose 5-phosphate | cytosol | 2.7.1.15 | RBKS | -

Genes: RBKS, H6PD, G6PD, PGD, PGLS, PGM1, PRPS1L1, PRPS1, PRPS2, RPE, RPIA, TALDO1, TKT, TKTL2, TKTL1